Fatty acid oxidation in Enterococcus faecalis B1441
Subsystem of AGORA2 Enterococcus faecalis B1441, a genome-scale metabolic model of Enterococcus faecalis B1441, version 2.01. It holds 3 reactions and 5 genes.

- Acetyl-CoA + ATP + Bicarbonate → ADP + H+ + Malonyl-CoA + phosphate in the cytosol. Acetyl Coenzyme A Carboxylase (EC 6.4.1.2), encoded by S93_RS04175.
- acyl carrier protein + Malonyl-CoA ⇌ CoA + Malonyl-[acyl-carrier protein] in the cytosol. Malonyl Coenzyme A-Acp Transacylase (EC 2.3.1.85), encoded by S93_RS17620.
- acyl carrier protein + Acetyl-CoA ⇌ Acetyl-ACP + CoA in the cytosol. Acetyl Coenzyme A Acp Transacylase (EC 2.3.1.38), encoded by (S93_RS17610 or S93_RS05470) and S93_RS17635.